Pyrimidine catabolism in Salmonella enterica subsp enterica serovar Agona str 33 A 05
Subsystem of AGORA2 Salmonella enterica subsp enterica serovar Agona str 33 A 05, a genome-scale metabolic model of Salmonella enterica subsp enterica serovar Agona str 33 A 05, version 2.01. It holds 16 reactions and 21 genes.

1. ATP:2-deoxy-5-hydroxymethylcytidine-5-diphosphate phosphotransferase (2DOHMC5DPT)
   2-Deoxy-5-hydroxymethylcytidine-5-diphosphate + ATP <-> 2-Deoxy-5-hydroxymethylcytidine-5-triphosphate + ADP  (cytosol)
   Genes: WP_000963846.1

2. Cytosine Deaminase (CSND), EC 3.5.4.1
   cytosine + H2O + H+ -> Ammonium + uracil  (cytosol)
   Genes: SA33_RS10900 or WP_001180680.1
   Rhea 20608; KEGG R00974; MetaNetX MNXR96927

3. Pyrimidine-Nucleoside Phosphorylase (Uracil) (PYNP2r), EC 2.4.2.2, 2.4.2.3
   phosphate + Uridine <-> alpha-D-Ribose 1-phosphate + uracil  (cytosol)
   Genes: WP_001182428.1 or WP_000045169.1 or SA33_RS21295
   Rhea 24391; KEGG R01876; MetaNetX MNXR103377

4. dCTP aminohydrolase (dUMP-forming) (DCTPAH)
   dCTP + 2 H2O -> dUMP + Ammonium + Diphosphate  (cytosol)
   Genes: WP_000553527.1 or SA33_RS18800
   MetaNetX MNXR93919

5. 5-Nucleotidase (dUMP) (NTD1), EC 3.1.3.5, 3.1.3.89
   dUMP + H2O -> Deoxyuridine + phosphate  (cytosol)
   Genes: (SA33_RS21485 or SA33_RS25720 or SA33_RS16500) or SA33_RS22160
   Rhea 29358; KEGG R02102; MetaNetX MNXR102028

6. Dihydropyrimidinase (5, 6-Dihydrouracil) (DHPM1), EC 3.5.2.2
   5,6-dihydrouracil + H2O -> N-carbamoyl-beta-alaninate + H+  (cytosol)
   Genes: SA33_RS26695
   Rhea 16124; KEGG R02269; MetaNetX MNXR97432

7. Dihydropyrimidinase (Dihydrothymine) (DHPM2), EC 3.5.2.2
   5,6-dihydrothymine + H2O -> 3-Ureidoisobutyrate + H+  (cytosol)
   Genes: SA33_RS26695
   MetaNetX MNXR97433

8. DUTP Diphosphatase (DUTPDP), EC 3.6.1.-, 3.6.1.23, 3.6.1.9
   dUTP + H2O -> dUMP + H+ + Diphosphate  (cytosol)
   Genes: (SA33_RS13730 or WP_000976078.1) or (WP_001281933.1 or WP_001747665.1 or SA33_RS24625)
   Rhea 10251; KEGG R02100; MetaNetX MNXR97822

9. 5-Methylcytosine aminohydrolase (MCSNAH1r), EC 3.5.4.1
   5-Methylcytosine + H2O + H+ -> Ammonium + Thymine  (cytosol)
   Genes: WP_001180680.1 or SA33_RS10900
   MetaNetX MNXR83288

10. Thymidine Phosphorylase (TMDPP), EC 2.4.2.2, 2.4.2.4
   phosphate + Thymidine <-> 2-Deoxy-D-ribose 1-phosphate + Thymine  (cytosol)
   Genes: SA33_RS25405 or WP_000477840.1
   KEGG R01570; MetaNetX MNXR104887

11. 5-Nucleotidase (UMP) (NTD2), EC 3.1.3.5
   H2O + UMP -> phosphate + Uridine  (cytosol)
   Genes: SA33_RS21485 or SA33_RS16500 or SA33_RS25720
   Rhea 29362; KEGG R00963; MetaNetX MNXR102032

12. 5-Nucleotidase (dCMP) (NTD3), EC 3.1.3.5, 3.1.3.89
   dCMP + H2O -> Deoxycytidine + phosphate  (cytosol)
   Genes: SA33_RS16500 or SA33_RS25720 or SA33_RS21485
   Rhea 29366; KEGG R01664; MetaNetX MNXR102033

13. Deoxycytidine Deaminase (DCYTD), EC 3.5.4.5
   Deoxycytidine + H2O + H+ -> Deoxyuridine + Ammonium  (cytosol)
   Genes: (SA33_RS18800 or WP_000553527.1) or SA33_RS16265
   Rhea 13436; KEGG R02485; MetaNetX MNXR97207

14. 5-Nucleotidase (CMP) (NTD4), EC 3.1.3.5, 3.1.3.91
   CMP + H2O -> Cytidine + phosphate  (cytosol)
   Genes: SA33_RS21485 or SA33_RS16500 or SA33_RS25720
   Rhea 29370; KEGG R00511; MetaNetX MNXR102034

15. Cytidine Deaminase (CYTD), EC 3.5.4.5
   Cytidine + H2O + H+ -> Ammonium + Uridine  (cytosol)
   Genes: (WP_000553527.1 or SA33_RS18800) or SA33_RS16265
   Rhea 16072; KEGG R01878; MetaNetX MNXR97039

16. 5-Nucleotidase (dTMP) (NTD5), EC 3.1.3.35, 3.1.3.5, 3.1.3.89
   dTMP + H2O -> phosphate + Thymidine  (cytosol)
   Genes: SA33_RS16500 or SA33_RS25720 or SA33_RS21485
   Rhea 11083; KEGG R01569; MetaNetX MNXR102035